Terpenoid backbone biosynthesis in Leptotrichia wadei DSM 19758
Subsystem of AGORA2 Leptotrichia wadei DSM 19758, a genome-scale metabolic model of Leptotrichia wadei DSM 19758, version 2.01. It holds 10 reactions and 1 gene.
Reactions are grouped by the subsystem they have in other AGORA2 strains.

1. 1-deoxy-D-xylulose 5-phosphate synthase, EC 4.1.3.37
   Glyceraldehyde 3-phosphate + H+ + Pyruvate -> CO2 + 1-deoxy-D-xylulose 5-phosphate  (cytoplasm)
   Genes: B055_RS0101105

2. 1-deoxy-D-xylulose reductoisomerase, EC 1.1.1.267
   1-deoxy-D-xylulose 5-phosphate + H+ + NADPH -> 2-C-methyl-D-erythritol 4-phosphate + NADP+  (cytoplasm)

3. 2-C-methyl-D-erythritol 4-phosphate cytidylyltransferase, EC 2.7.7.60
   2-C-methyl-D-erythritol 4-phosphate + CTP + H+ -> 4-(cytidine 5-diphospho)-2-C-methyl-D-erythritol + Diphosphate  (cytoplasm)

4. 4-(cytidine 5-diphospho)-2-C-methyl-D-erythritol kinase, EC 2.7.1.148
   4-(cytidine 5-diphospho)-2-C-methyl-D-erythritol + ATP -> 2-phospho-4-(cytidine 5-diphospho)-2-C-methyl-D-erythritol + ADP + H+  (cytoplasm)

5. 2-C-methyl-D-erythritol 2,4-cyclodiphosphate synthase, EC 4.6.1.12
   2-phospho-4-(cytidine 5-diphospho)-2-C-methyl-D-erythritol -> 2-C-methyl-D-erythritol 2,4-cyclodiphosphate + CMP  (cytoplasm)

6. 2C-methyl-D-erythritol 2,4 cyclodiphosphate dehydratase, EC 1.17.7.1
   2-C-methyl-D-erythritol 2,4-cyclodiphosphate + NADH -> 1-hydroxy-2-methyl-2-(E)-butenyl 4-diphosphate + H2O + NAD+  (cytoplasm)

7. 1-hydroxy-2-methyl-2-(E)-butenyl 4-diphosphate reductase (dmpp), EC 1.17.1.2
   1-hydroxy-2-methyl-2-(E)-butenyl 4-diphosphate + H+ + NADH -> Dimethylallyl diphosphate + H2O + NAD+  (cytoplasm)

8. Hexaprenyl-pyrophosphate-synthase, EC 2.5.1.83
   Farnesyl diphosphate + 3 Isopentenyl diphosphate -> all-trans-Hexaprenyl diphosphate + 3 Diphosphate  (cytoplasm)

9. trans-hexaprenyltranstransferase, EC 2.5.1.30
   all-trans-Hexaprenyl diphosphate + Isopentenyl diphosphate -> all-trans-Heptaprenyl diphosphate + Diphosphate  (cytoplasm)

10. all-trans-Heptaprenyltransferase, EC 2.5.1.90
   all-trans-Heptaprenyl diphosphate + Isopentenyl diphosphate -> all-trans-Octaprenyl diphosphate + Diphosphate  (cytoplasm)